One subsystem of CfelisWinnie (maureencarey/paradigm), a genome-scale metabolic model of an organism or community that the file does not name: 12 reactions and 10 genes.
The model file names no subsystems; reactions are grouped by the subsystem or pathway that their identifiers have in BiGG, VMH, KEGG or MetaCyc, so a group may be only a fragment of its pathway.

reaction | equation | compartment | EC | gene rule | PMID
Oxoglutarate dehydrogenase (dihydrolipoamide S-succinyltransferase) | CoA + S Succinyldihydrolipoamide -> Dihydrolipoamide + Succinyl-CoA | cytosol | 2.3.1.61 | CF002999.mRNA-p1 | -
Fumarase | Fumarate + H2O -> L-Malate | cytosol | 4.2.1.2 | CF000126.mRNA-p1 | -
Malate dehydrogenase | L-Malate + NAD+ -> H+ + NADH + Oxaloacetate | cytosol | 1.1.1.37, 1.1.1.299 | CF002349.mRNA-p1 | -
Citrate synthase | Acetyl-CoA + H2O + Oxaloacetate -> Citrate + CoA + H+ | cytosol | 2.3.3.1, 2.3.3.16, 2.3.3.3 | CF001400.mRNA-p1 | -
Aconitase (half-reaction A, Citrate hydro-lyase) | Citrate -> Cis-Aconitate + H2O | cytosol | 4.2.1.3 | CF001694.mRNA-p1 | -
Aconitase (half-reaction B, Isocitrate hydro-lyase) | Cis-Aconitate + H2O -> Isocitrate | cytosol | 4.2.1.3 | CF001694.mRNA-p1 | -
Isocitrate dehydrogenase (NADP) | Isocitrate + NADP+ -> 2-Oxoglutarate + CO2 + NADPH | cytosol | 1.1.1.42 | CF000904.mRNA-p1 | -
2-Oxogluterate dehydrogenase | 2-Oxoglutarate + CoA + NAD+ -> CO2 + NADH + Succinyl-CoA | cytosol | 1.8.1.4, 2.3.1.61, 1.2.1.52, 1.2.4.2 | (CF000250.mRNA-p1 and CF000803.mRNA-p1 and CF002999.mRNA-p1) or (CF000250.mRNA-p1 and CF002999.mRNA-p1) or (CF000803.mRNA-p1 and CF002999.mRNA-p1) or CF000250.mRNA-p1 or CF002999.mRNA-p1 | -
Aconitate hydratase | Citrate -> Isocitrate | cytosol | 4.2.1.3 | CF001694.mRNA-p1 | -
Succinyl-CoA synthetase (ADP-forming) | ATP + CoA + Succinate -> ADP + Phosphate + Succinyl-CoA | cytosol | 6.2.1.5 | (CF001407.mRNA-p1 and CF002660.mRNA-p1) or CF001407.mRNA-p1 or CF002660.mRNA-p1 | -
Succinate dehydrogenase | FAD + Succinate -> FADH2 + Fumarate | cytosol | 1.3.5.1 | - | -
FRD | FADH2 + Fumarate -> FAD + Succinate | cytosol | 1.3.5.1 | - | -

Genes: CF000126.mRNA-p1, CF001407.mRNA-p1, CF002660.mRNA-p1, CF001694.mRNA-p1, CF002999.mRNA-p1, CF001400.mRNA-p1, CF000250.mRNA-p1, CF000803.mRNA-p1, CF000904.mRNA-p1, CF002349.mRNA-p1

Subsystem: Citric Acid Cycle